Path2Models BMID000000140458: D-Alanine metabolism
Organism: Pseudomonas putida S16
2 reactions and 7 genes.
The model assigns no subsystems; reactions are grouped by the KEGG pathway of their KEGG reaction, so a group may be only a fragment of its pathway. Arrows are two-way because the pipeline did not curate directions.

1. D-alanine:D-alanine ligase (ADP-forming) (MNXR614_i), EC 6.3.2.4
   H(+) + D-alanyl-D-alanine + ADP + phosphate <=> 2 D-alanine zwitterion + ATP  (intracellular)
   Genes: PPS_4354 or MetaCyc_GH0R_4298_MONOMER
   KEGG R01150

2. alanine racemase (MNXR626_i), EC 5.1.1.1
   D-alanine zwitterion <=> L-alanine zwitterion  (intracellular)
   Genes: PPS_3190 or PPS_5121 or MetaCyc_GH0R_2000_MONOMER or MetaCyc_GH0R_3148_MONOMER or MetaCyc_GH0R_5059_MONOMER
   KEGG R00401